unknown_taxon_SEED_model (freiburgermsu/CommScores): Streptomycin biosynthesis
Organism: an organism or community that the file does not name
7 reactions and 18 genes.
The model file names no subsystems; reactions are grouped by the subsystem or pathway that their identifiers have in BiGG, VMH, KEGG or MetaCyc, so a group may be only a fragment of its pathway.

- Glucose-1-phosphate + TTP → PPi + dTDPglucose in the cytosol. dTTP:alpha-D-glucose-1-phosphate thymidylyltransferase (EC 2.7.7.24), encoded by CF_S4_assembly.RAST.CDS.363 or CF_S4_assembly.RAST.CDS.363_mRNA or CF_S4_assembly.RAST.CDS.3970 or CF_S4_assembly.RAST.CDS.3970_mRNA.
- dTDPglucose → H2O + dTDP-4-oxo-6-deoxy-D-glucose in the cytosol. dTDPglucose 4,6-hydro-lyase (EC 4.2.1.46), encoded by CF_S4_assembly.RAST.CDS.362 or CF_S4_assembly.RAST.CDS.362_mRNA or CF_S4_assembly.RAST.CDS.3969 or CF_S4_assembly.RAST.CDS.3969_mRNA.
- dTDP-4-oxo-6-deoxy-D-glucose ⇌ dTDP-4-oxo-L-rhamnose in the cytosol. dTDP-4-dehydro-6-deoxy-D-glucose 3,5-epimerase (EC 5.1.3.13), encoded by CF_S4_assembly.RAST.CDS.365 or CF_S4_assembly.RAST.CDS.365_mRNA.
- NADP + dTDP-rhamnose ⇌ NADPH + H+ + dTDP-4-oxo-L-rhamnose in the cytosol. dTDP-6-deoxy-L-mannose:NADP+ 4-oxidoreductase (EC 1.1.1.133), encoded by CF_S4_assembly.RAST.CDS.364 or CF_S4_assembly.RAST.CDS.364_mRNA.
- H2O + Inositol 3-phosphate → Phosphate + L-Inositol in the cytosol. 1D myo Inositol 3 phosphate phosphohydrolase (EC 3.1.3.25), encoded by CF_S4_assembly.RAST.CDS.4045 or CF_S4_assembly.RAST.CDS.4045_mRNA.
- NAD + L-Inositol ⇌ NADH + H+ + 2-Inosose in the cytosol. myo-Inositol:NAD+ 2-oxidoreductase (EC 1.1.1.18), encoded by CF_S4_assembly.RAST.CDS.3944 or CF_S4_assembly.RAST.CDS.3944_mRNA.
- ATP + D-Glucose ⇌ ADP + H+ + D-glucose-6-phosphate in the cytosol. ATP:D-glucose 6-phosphotransferase (EC 2.7.1.1, 2.7.1.2), encoded by CF_S4_assembly.RAST.CDS.11 or CF_S4_assembly.RAST.CDS.11_mRNA.

Genes: CF_S4_assembly.RAST.CDS.365, CF_S4_assembly.RAST.CDS.365_mRNA, CF_S4_assembly.RAST.CDS.362, CF_S4_assembly.RAST.CDS.362_mRNA, CF_S4_assembly.RAST.CDS.3969, CF_S4_assembly.RAST.CDS.3969_mRNA, CF_S4_assembly.RAST.CDS.3944, CF_S4_assembly.RAST.CDS.3944_mRNA, CF_S4_assembly.RAST.CDS.363, CF_S4_assembly.RAST.CDS.363_mRNA, CF_S4_assembly.RAST.CDS.3970, CF_S4_assembly.RAST.CDS.3970_mRNA, CF_S4_assembly.RAST.CDS.4045, CF_S4_assembly.RAST.CDS.4045_mRNA, CF_S4_assembly.RAST.CDS.11, CF_S4_assembly.RAST.CDS.11_mRNA, CF_S4_assembly.RAST.CDS.364, CF_S4_assembly.RAST.CDS.364_mRNA